Fatty acid metabolism - Microbacterium horticulturae
KEGG pathway mhot01212
Organism: Microbacterium horticulturae (Prokaryotes > Bacteria > Actinomycetota > Microbacterium)
Derived from the reference map by orthology, which does not show that the pathway is active here.
Only part of this genome's gene assignments is listed here.
Class: Pathway map

Reactions
  Acetyl-[acyl-carrier protein] + Malonyl-[acyl-carrier protein] => Acetoacetyl-[acp]. Acetyl-[acyl-carrier protein] + Malonyl-[acyl-carrier protein] <=> Acetoacetyl-[acp] + CO2 + Acyl-carrier protein (R04355, EC 2.3.1.179). Catalysed by 3-oxoacyl-[acyl-carrier-protein] synthase II: PU630_07565.
  Acetoacetyl-[acp] => (3R)-3-Hydroxybutanoyl-[acyl-carrier protein]. (3R)-3-Hydroxybutanoyl-[acyl-carrier protein] + NADP+ <=> Acetoacetyl-[acp] + NADPH + H+ (R04533, EC 1.1.1.100). Catalysed by 3-oxoacyl-[acyl-carrier protein] reductase: PU630_06725.
  Butyryl-[acp] + Malonyl-[acyl-carrier protein] => 3-Oxohexanoyl-[acp]. Butyryl-[acp] + Malonyl-[acyl-carrier protein] <=> 3-Oxohexanoyl-[acp] + CO2 + Acyl-carrier protein (R04952, EC 2.3.1.179). Catalysed by 3-oxoacyl-[acyl-carrier-protein] synthase II: PU630_07565.
  3-Oxohexanoyl-[acp] => (3R)-3-Hydroxyhexanoyl-[acyl-carrier protein]. (3R)-3-Hydroxyhexanoyl-[acyl-carrier protein] + NADP+ <=> 3-Oxohexanoyl-[acp] + NADPH + H+ (R04953, EC 1.1.1.100). Catalysed by 3-oxoacyl-[acyl-carrier protein] reductase: PU630_06725.
  Hexanoyl-[acp] + Malonyl-[acyl-carrier protein] => 3-Oxooctanoyl-[acp]. Hexanoyl-[acp] + Malonyl-[acyl-carrier protein] <=> 3-Oxooctanoyl-[acp] + CO2 + Acyl-carrier protein (R04957, EC 2.3.1.179). Catalysed by 3-oxoacyl-[acyl-carrier-protein] synthase II: PU630_07565.
  3-Oxooctanoyl-[acp] => (3R)-3-Hydroxyoctanoyl-[acyl-carrier protein]. (3R)-3-Hydroxyoctanoyl-[acyl-carrier protein] + NADP+ <=> 3-Oxooctanoyl-[acp] + NADPH + H+ (R04536, EC 1.1.1.100). Catalysed by 3-oxoacyl-[acyl-carrier protein] reductase: PU630_06725.
  Octanoyl-[acp] + Malonyl-[acyl-carrier protein] => 3-Oxodecanoyl-[acp]. Octanoyl-[acp] + Malonyl-[acyl-carrier protein] <=> 3-Oxodecanoyl-[acp] + CO2 + Acyl-carrier protein (R04960, EC 2.3.1.179). Catalysed by 3-oxoacyl-[acyl-carrier-protein] synthase II: PU630_07565.
  3-Oxodecanoyl-[acp] => (3R)-3-Hydroxydecanoyl-[acyl-carrier protein]. (3R)-3-Hydroxydecanoyl-[acyl-carrier protein] + NADP+ <=> 3-Oxodecanoyl-[acp] + NADPH (R04534, EC 1.1.1.100). Catalysed by 3-oxoacyl-[acyl-carrier protein] reductase: PU630_06725.
  Decanoyl-[acp] + Malonyl-[acyl-carrier protein] => 3-Oxododecanoyl-[acp]. Decanoyl-[acp] + Malonyl-[acyl-carrier protein] <=> 3-Oxododecanoyl-[acp] + CO2 + Acyl-carrier protein (R04963, EC 2.3.1.179). Catalysed by 3-oxoacyl-[acyl-carrier-protein] synthase II: PU630_07565.
  3-Oxododecanoyl-[acp] => (3R)-3-Hydroxydodecanoyl-[acyl-carrier protein]. (3R)-3-Hydroxydodecanoyl-[acyl-carrier protein] + NADP+ <=> 3-Oxododecanoyl-[acp] + NADPH + H+ (R04964, EC 1.1.1.100). Catalysed by 3-oxoacyl-[acyl-carrier protein] reductase: PU630_06725.
  Dodecanoyl-[acyl-carrier protein] + Malonyl-[acyl-carrier protein] => 3-Oxotetradecanoyl-[acp]. Dodecanoyl-[acyl-carrier protein] + Malonyl-[acyl-carrier protein] <=> 3-Oxotetradecanoyl-[acp] + CO2 + Acyl-carrier protein (R04726, EC 2.3.1.179). Catalysed by 3-oxoacyl-[acyl-carrier-protein] synthase II: PU630_07565.
  3-Oxotetradecanoyl-[acp] => (3R)-3-Hydroxytetradecanoyl-[acyl-carrier protein]. (3R)-3-Hydroxytetradecanoyl-[acyl-carrier protein] + NADP+ <=> 3-Oxotetradecanoyl-[acp] + NADPH + H+ (R04566, EC 1.1.1.100). Catalysed by 3-oxoacyl-[acyl-carrier protein] reductase: PU630_06725.
  Tetradecanoyl-[acp] + Malonyl-[acyl-carrier protein] => 3-Oxohexadecanoyl-[acp]. Tetradecanoyl-[acp] + Malonyl-[acyl-carrier protein] <=> 3-Oxohexadecanoyl-[acp] + CO2 + Acyl-carrier protein (R04968, EC 2.3.1.179). Catalysed by 3-oxoacyl-[acyl-carrier-protein] synthase II: PU630_07565.
  3-Oxohexadecanoyl-[acp] => (3R)-3-Hydroxypalmitoyl-[acyl-carrier protein]. (3R)-3-Hydroxypalmitoyl-[acyl-carrier protein] + NADP+ <=> 3-Oxohexadecanoyl-[acp] + NADPH + H+ (R04543, EC 1.1.1.100). Catalysed by 3-oxoacyl-[acyl-carrier protein] reductase: PU630_06725.
  Hexadecanoic acid => Palmitoyl-CoA. ATP + Hexadecanoic acid + CoA <=> AMP + Palmitoyl-CoA + Diphosphate (R01280, EC 6.2.1.3). Catalysed by long-chain-fatty-acid---CoA ligase: PU630_06895.
  Hexadecanoyl-[acp] => 3-Oxostearoyl-[acp]. Hexadecanoyl-[acp] + Malonyl-[acyl-carrier protein] <=> 3-Oxostearoyl-[acp] + Acyl-carrier protein + CO2 (R07762, EC 2.3.1.179). Catalysed by 3-oxoacyl-[acyl-carrier-protein] synthase II: PU630_07565.
  3-Oxostearoyl-[acp] => (3R)-3-Hydroxyoctadecanoyl-[acyl-carrier protein]. 3-Oxostearoyl-[acp] + NADPH + H+ <=> (3R)-3-Hydroxyoctadecanoyl-[acyl-carrier protein] + NADP+ (R07763, EC 1.1.1.100). Catalysed by 3-oxoacyl-[acyl-carrier protein] reductase: PU630_06725.

Modules complete in this genome
  beta-Oxidation, acyl-CoA synthesis (M00086)
